EMBL GEMs Enterococcus phoeniculicola ATCC BAA 412: Membrane Metabolism
Organism: Enterococcus phoeniculicola ATCC BAA 412
9 reactions and 1 gene.
The model file names no subsystems; reactions are grouped by the subsystem or pathway that their identifiers have in BiGG, VMH, KEGG or MetaCyc, so a group may be only a fragment of its pathway.

1. FASm220
   3 H+ + (S)-Methylmalonyl-CoA + 2 NADPH + Arachidic acid → CO2 + CoA + H2O + 2 NADP+ + Methyl behenic acid  (cytosol)
   Genes: WP_010769247.1

2. FASm240
   3 H+ + (S)-Methylmalonyl-CoA + 2 NADPH + Methyl behenic acid → CO2 + CoA + H2O + 2 NADP+ + Dimethyl lignoceric acid  (cytosol)
   Genes: WP_010769247.1

3. FASm260
   3 H+ + (S)-Methylmalonyl-CoA + 2 NADPH + Dimethyl lignoceric acid → CO2 + CoA + H2O + 2 NADP+ + Tri-methyl hexacosanoate  (cytosol)
   Genes: WP_010769247.1

4. FASm280
   3 H+ + (S)-Methylmalonyl-CoA + 2 NADPH + Tri-methyl hexacosanoate → CO2 + CoA + H2O + 2 NADP+ + Tetra-methyl octacosanoate  (cytosol)
   Genes: WP_010769247.1

5. PDIMAS
   2 H+ + 2 Tetra-methyl octacosanoate + Phthiocerol A → 2 H2O + Phthiocerol dimycocerosate A (Mtb)  (cytosol)

6. PREPTHS
   14 H+ + 2 Malonyl-CoA + 2 (S)-Methylmalonyl-CoA + 10 NADPH + Eicosanoyl-ACP (n-C20:0) → 2 CO2 + 4 CoA + 5 H2O + 10 NADP+ + Phthiocerol precursor bound ACP  (cytosol)

7. PREPHACPH
   H2O + Phthiocerol precursor bound ACP → Acyl carrier protein + H+ + Phthiocerol precursor  (cytosol)

8. PHTHDLS
   H+ + Phthiocerol precursor → CO2 + Phthiodolone  (cytosol)

9. PHTHS
   S-Adenosyl-L-methionine + NADPH + Phthiodolone → S-Adenosyl-L-homocysteine + NADP+ + Phthiocerol A  (cytosol)